One subsystem of YL58 (AGStecher/OMM12-Resource), a genome-scale metabolic model of Blautia producta: 21 reactions and 6 genes.

1. Ethanol:NAD+ oxidoreductase, EC 1.1.1.1
   NAD + Ethanol <-> H+ + NADH + Acetaldehyde  (cytosol)
   Genes: QQQ91657_1 or QQQ93958_1

2. Glycerol:NAD+ oxidoreductase, EC 1.1.1.1
   NAD + Glycerol <-> H+ + NADH + D-Glyceraldehyde  (cytosol)
   Genes: QQQ91657_1 or QQQ92809_1 or QQQ93958_1

3. L-Leucine:2-oxoglutarate aminotransferase, EC 2.6.1.42
   2-Oxoglutarate + L-Leucine <-> L-Glutamate + 4MOP  (cytosol)
   Genes: QQQ93856_1 or QQQ94490_1

4. L-Valine:2-oxoglutarate aminotransferase, EC 2.6.1.42
   2-Oxoglutarate + L-Valine <-> L-Glutamate + 3-Methyl-2-oxobutanoate  (cytosol)
   Genes: QQQ93856_1 or QQQ94490_1

5. L-Isoleucine:2-oxoglutarate aminotransferase, EC 2.6.1.42
   2-Oxoglutarate + L-Isoleucine <-> L-Glutamate + 3MOP  (cytosol)
   Genes: QQQ93856_1 or QQQ94490_1

6. (3S)-3-Methyl-2-oxopentanoate carboxy-lyase, EC 4.1.1.72
   H+ + 3MOP -> CO2 + 2-Methylbutanal  (cytosol)

7. Retinol:NAD+ oxidoreductase, EC 1.1.1.1
   NAD + Retinol <-> H+ + NADH + Retinal  (cytosol)
   Genes: QQQ91657_1 or QQQ93958_1

8. Propane-1,3-diol:NAD+ 1-oxidoreductase, EC 1.1.1.1
   H+ + NADH + Propanal <-> NAD + Optal  (cytosol)
   Genes: QQQ91657_1 or QQQ91775_1 or QQQ93958_1

9. Phenylethylalcohol:NAD+ oxidoreductase, EC 1.1.1.1
   NAD + 2-phenylethanol <-> H+ + NADH + alpha-Tolualdehyde  (cytosol)
   Genes: QQQ91657_1 or QQQ93958_1

10. 4-Hydroxyphenylethanol:NAD+ oxidoreductase, EC 1.1.1.1
   NAD + Tyrosol <-> H+ + NADH + 4-Hydroxyphenylacetaldehyde  (cytosol)
   Genes: QQQ91657_1 or QQQ93958_1

11. rxn03282, EC 1.1.1.1
   NAD + 5beta-Cholestane-3alpha,7alpha,26-triol <-> H+ + NADH + 3alpha,7alpha-Dihydroxy-5beta-cholestan-26-al  (cytosol)
   Genes: QQQ91657_1 or QQQ93958_1

12. 3,4-Dihydroxyphenylethyleneglycol:NAD+ oxidoreductase, EC 1.1.1.1
   NAD + 3,4-Dihydroxyphenylethyleneglycol <-> H+ + NADH + 3,4-Dihydroxymandelaldehyde  (cytosol)
   Genes: QQQ91657_1 or QQQ93958_1

13. 3-Methylbutanol:NAD(P) oxidoreductase, EC 1.1.1.1
   NAD + Isoamyl alcohol <-> H+ + NADH + 3-Methylbutanal  (cytosol)
   Genes: QQQ91657_1 or QQQ93958_1

14. 1-hydroxymethylnaphthalene:NAD+ oxidoreductase, EC 1.1.1.1
   NAD + 1-Naphthalenemethanol <-> H+ + NADH + 1-Naphthaldehyde  (cytosol)
   Genes: QQQ91657_1 or QQQ93958_1

15. (2-naphthyl)methanol:NAD+ oxidoreductase, EC 1.1.1.1
   NAD + (2-Naphthyl)methanol <-> H+ + NADH + 2-Naphthaldehyde  (cytosol)
   Genes: QQQ91657_1 or QQQ93958_1

16. Trichloroethanol:NAD+ oxidoreductase, EC 1.1.1.1
   H+ + NADH + Chloral hydrate -> H2O + NAD + Trichloroethanol  (cytosol)
   Genes: QQQ91657_1 or QQQ93958_1

17. alcophosphamide:NAD+ oxidoreductase, EC 1.1.1.1
   H+ + NADH + Aldophosphamide <-> NAD + Alcophosphamide  (cytosol)
   Genes: QQQ91657_1 or QQQ93958_1

18. 2-phenyl-1,3-propanediol monocarbamate:NAD+ oxidoreductase, EC 1.1.1.1
   NAD + 2-Phenyl-1,3-propanediol monocarbamate <-> H+ + NADH + 3-Carbamoyl-2-phenylpropionaldehyde  (cytosol)
   Genes: QQQ91657_1 or QQQ93958_1

19. 4-hydroxy-5-phenyltetrahydro-1,3-oxazin-2-one:NAD+ oxidoreductase, EC 1.1.1.1
   NAD + 4-Hydroxy-5-phenyltetrahydro-1,3-oxazin-2-one <-> H+ + NADH + 5-Phenyl-1,3-oxazinane-2,4-dione  (cytosol)
   Genes: QQQ91657_1 or QQQ93958_1

20. trans-3-Chloro-2-propene-1-ol:NAD+ oxidoreductase, EC 1.1.1.1
   NAD + trans-3-Chloro-2-propene-1-ol <-> H+ + NADH + 3-Chloroallyl aldehyde  (cytosol)
   Genes: QQQ91657_1 or QQQ93958_1

21. cis-3-Chloro-2-propene-1-ol:NAD+ oxidoreductase, EC 1.1.1.1
   NAD + cis-3-Chloro-2-propene-1-ol <-> H+ + NADH + cis-3-Chloroallyl aldehyde  (cytosol)
   Genes: QQQ91657_1 or QQQ93958_1

Genes: QQQ91657_1, QQQ93958_1, QQQ92809_1, QQQ93856_1, QQQ94490_1, QQQ91775_1

Subsystem: L-isoleucine degradation II